# Cardiolipin Biosynthesis CL(18:1(9Z)/22:5(7Z,10Z,13Z,16Z,19Z)/20:3(11Z,14Z,17Z)/22:5(4Z,7Z,10Z,13Z,16Z)) (SMP0216191)

Organism: Homo sapiens
Category: Metabolite Pathway / Metabolic

## Reactions among these elements
1. Dihydroxyacetone phosphate + NADH => Glycerol 3-phosphate + NAD; catalysed by Glycerol-3-phosphate dehydrogenase [NAD(+)], cytoplasmic (GPD1)
2. Oleoyl-CoA + Glycerol 3-phosphate => Coenzyme A + LysoPA(18:1(9Z)/0:0); catalysed by Glycerol-3-phosphate acyltransferase (GPAM), glycerol-3-phosphate acyltransferase
3. LysoPA(18:1(9Z)/0:0) + Clupanodonoyl-CoA => PA(18:1(9Z)/22:5(7Z,10Z,13Z,16Z,19Z)) + Coenzyme A; catalysed by 1-Acyl-sn-glycerol-3-phosphate acyltransferase epsilon (AGPAT5)
4. Cytidine triphosphate + PA(18:1(9Z)/22:5(7Z,10Z,13Z,16Z,19Z)) => Pyrophosphate + CDP-DG(18:1(9Z)/22:5(7Z,10Z,13Z,16Z,19Z)); catalysed by Phosphatidate cytidylyltransferase 2 (CDS2)
5. CDP-DG(18:1(9Z)/22:5(7Z,10Z,13Z,16Z,19Z)) + Glycerol 3-phosphate => PGP(18:1(9Z)/22:5(7Z,10Z,13Z,16Z,19Z)) + Cytidine monophosphate; catalysed by CDP-diacylglycerol--glycerol-3-phosphate 3-phosphatidyltransferase, mitochondrial (PGS1)

## Proteins
Glycerol-3-phosphate dehydrogenase [NAD(+)], cytoplasmic (GPD1, P21695); 1-Acyl-sn-glycerol-3-phosphate acyltransferase epsilon (AGPAT5, Q9NUQ2); Phosphatidate cytidylyltransferase 2 (CDS2, O95674); CDP-diacylglycerol--glycerol-3-phosphate 3-phosphatidyltransferase, mitochondrial (PGS1, Q32NB8); Phosphatidylglycerophosphatase and protein-tyrosine phosphatase 1 (PTPMT1, Q8WUK0); Cardiolipin synthase (CRLS1, Q9UJA2); Glycerol-3-phosphate acyltransferase

## Genes in the diagram
GPAM

## Metabolites
CDP-DG(18:1(9Z)/22:5(7Z,10Z,13Z,16Z,19Z)); Clupanodonoyl-CoA; Coenzyme A; Cytidine monophosphate; Cytidine triphosphate; Dihydroxyacetone phosphate; Glycerol 3-phosphate; Hydrogen Ion; LysoPA(18:1(9Z)/0:0); NAD; NADH; Oleoyl-CoA; PA(18:1(9Z)/22:5(7Z,10Z,13Z,16Z,19Z)); PG(16:0/16:0); PGP(18:1(9Z)/22:5(7Z,10Z,13Z,16Z,19Z)); Phosphate; Pyrophosphate; Water

## Description
Cardiolipin (CL) is an important component of the inner mitochondrial membrane where it constitutes about 20% of the total lipid composition. It is essential for the optimal function of numerous enzymes that are involved in mitochondrial energy metabolism (Wikipedia). Cardiolipin biosynthesis occurs mainly in the mitochondria, but there also exists an alternative synthesis route for CDP-diacylglycerol that takes place in the endoplasmic reticulum. This second route may supplement this pathway. All membrane-localized enzymes are coloured dark green in the image. First, dihydroxyacetone phosphate (or glycerone phosphate) from glycolysis is used by the cytosolic enzyme glycerol-3-phosphate dehydrogenase [NAD(+)] to synthesize sn-glycerol 3-phosphate. Second, the mitochondrial outer membrane enzyme glycerol-3-phosphate acyltransferase esterifies an acyl-group to the sn-1 position of sn-glycerol 3-phosphate to form 1-acyl-sn-glycerol 3-phosphate (lysophosphatidic acid or LPA). Third, the enzyme 1-acyl-sn-glycerol-3-phosphate acyltransferase converts LPA into phosphatidic acid (PA or 1,2-diacyl-sn-glycerol 3-phosphate) by esterifying an acyl-group to the sn-2 position of the glycerol backbone. PA is then transferred to the inner mitochondrial membrane to continue cardiolipin synthesis. Fourth, magnesium-dependent phosphatidate cytidylyltransferase catalyzes the conversion of PA into CDP-diacylglycerol. Fifth, CDP-diacylglycerol--glycerol-3-phosphate 3-phosphatidyltransferase synthesizes phosphatidylglycerophosphate (PGP). Sixth, phosphatidylglycerophosphatase and protein-tyrosine phosphatase dephosphorylates PGP to form phosphatidylglycerol (PG). Last, cardiolipin synthase catalyzes the synthesis of cardiolipin by transferring a phosphatidyl group from a second CDP-diacylglycerol to PG. It requires a divalent metal cation cofactor.

## References
PMID 16678169, PMID 21173190, PMID 22409430, PMID 16460752, PMID 24549054, PMID 7772607, PMID 14702039, PMID 17974005